Cardiolipin Biosynthesis CL(15:0/i-16:0/i-21:0/22:0) (SMP0223138)

Organism: Homo sapiens
Category: Metabolite Pathway / Metabolic

Summary
Cardiolipin (CL) is an important component of the inner mitochondrial membrane where it constitutes about 20% of the total lipid composition. It is essential for the optimal function of numerous enzymes that are involved in mitochondrial energy metabolism (Wikipedia). Cardiolipin biosynthesis occurs mainly in the mitochondria, but there also exists an alternative synthesis route for CDP-diacylglycerol that takes place in the endoplasmic reticulum. This second route may supplement this pathway. All membrane-localized enzymes are coloured dark green in the image. First, dihydroxyacetone phosphate (or glycerone phosphate) from glycolysis is used by the cytosolic enzyme glycerol-3-phosphate dehydrogenase [NAD(+)] to synthesize sn-glycerol 3-phosphate. Second, the mitochondrial outer membrane enzyme glycerol-3-phosphate acyltransferase esterifies an acyl-group to the sn-1 position of sn-glycerol 3-phosphate to form 1-acyl-sn-glycerol 3-phosphate (lysophosphatidic acid or LPA). Third, the enzyme 1-acyl-sn-glycerol-3-phosphate acyltransferase converts LPA into phosphatidic acid (PA or 1,2-diacyl-sn-glycerol 3-phosphate) by esterifying an acyl-group to the sn-2 position of the glycerol backbone. PA is then transferred to the inner mitochondrial membrane to continue cardiolipin synthesis. Fourth, magnesium-dependent phosphatidate cytidylyltransferase catalyzes the conversion of PA into CDP-diacylglycerol. Fifth, CDP-diacylglycerol--glycerol-3-phosphate 3-phosphatidyltransferase synthesizes phosphatidylglycerophosphate (PGP). Sixth, phosphatidylglycerophosphatase and protein-tyrosine phosphatase dephosphorylates PGP to form phosphatidylglycerol (PG). Last, cardiolipin synthase catalyzes the synthesis of cardiolipin by transferring a phosphatidyl group from a second CDP-diacylglycerol to PG. It requires a divalent metal cation cofactor.

Reactions among these elements
1. Dihydroxyacetone phosphate + NADH => Glycerol 3-phosphate + NAD; enzyme: Glycerol-3-phosphate dehydrogenase [NAD(+)], cytoplasmic (GPD1)
2. CDP-DG(15:0/15:0) + Glycerol 3-phosphate => PGP(15:0/15:0) + Cytidine monophosphate; enzyme: CDP-diacylglycerol--glycerol-3-phosphate 3-phosphatidyltransferase, mitochondrial

Proteins
Glycerol-3-phosphate dehydrogenase [NAD(+)], cytoplasmic (GPD1, P21695); 1-Acyl-sn-glycerol-3-phosphate acyltransferase epsilon (AGPAT5, Q9NUQ2); Phosphatidate cytidylyltransferase 2 (CDS2, O95674); CDP-diacylglycerol--glycerol-3-phosphate 3-phosphatidyltransferase, mitochondrial (PGS1, Q32NB8); Phosphatidylglycerophosphatase and protein-tyrosine phosphatase 1 (PTPMT1, Q8WUK0); Cardiolipin synthase (CRLS1, Q9UJA2); Glycerol-3-phosphate acyltransferase

Genes in the diagram
GPAM

Metabolites
CDP-DG(15:0/15:0); Coenzyme A; Cytidine monophosphate; Cytidine triphosphate; Dihydroxyacetone phosphate; Glycerol 3-phosphate; Hydrogen Ion; LysoPA(15:0/0:0); NAD; NADH; Oleoyl-CoA; PA(15:0/15:0); PG(16:0/16:0); PGP(15:0/15:0); Phosphate; Pyrophosphate; Tetradecanoyl-CoA ; Water

References
PMID 16678169, PMID 21173190, PMID 22409430, PMID 16460752, PMID 24549054, PMID 7772607, PMID 14702039, PMID 17974005